Fatty acid elongation in Streptococcus pyogenes Alab49
Subsystem of 487215.4 (emmamglass/PATHGENN), a genome-scale metabolic model of Streptococcus pyogenes Alab49. It holds 9 reactions and 5 genes.
The model file names no subsystems; reactions are grouped by the subsystem or pathway that their identifiers have in BiGG, VMH, KEGG or MetaCyc, so a group may be only a fragment of its pathway.
Gene identifiers with a prefix, such as spg:SpyM3_0108, appear to be sequence matches in KEGG and can belong to other species.

reaction | equation | compartment | EC | gene rule | PMID
rxn19980_c: Acetyl-Coa C-Acyltransferase, Putative / 3-Ketoacyl-Coa Thiolase, Putative | Butyryl-CoA + Acetyl-CoA <=> 3-Oxohexanoyl-CoA + CoA | cytosol | 2.3.1.16, 2.3.1.9 | spg:SpyM3_0108 or stz:SPYALAB49_000473 or stz:SPYALAB49_001385 | -
rxn34729_c: Enoyl-Coa Hydratase (C8:0) | (S)-Hydroxyoctanoyl-CoA <=> (2E)-Octenoyl-CoA + H2O | cytosol | 4.2.1.17, 4.2.1.74 | dex:HWD60_13890 | -
rxn34728_c: Enoyl-Coa Hydratase (C6:0) | (S)-Hydroxyhexanoyl-CoA <=> (2E)-Hexenoyl-CoA + H2O | cytosol | 4.2.1.-, 4.2.1.17, 4.2.1.74 | dex:HWD60_13890 | -
rxn34732_c: Enoyl-Coa Hydratase (C14:0) | (S)-3-Hydroxytetradecanoyl-CoA <=> (2E)-Tetradecenoyl-CoA + H2O | cytosol | 4.2.1.17, 4.2.1.74 | dex:HWD60_13890 | -
rxn34731_c: Enoyl-Coa Hydratase (C12:0) | (S)-3-Hydroxydodecanoyl-CoA <=> (2E)-Dodecenoyl-CoA + H2O | cytosol | 4.2.1.17, 4.2.1.74 | dex:HWD60_13890 | -
rxn34730_c: Enoyl-Coa Hydratase (C10:0) | (S)-Hydroxydecanoyl-CoA <=> (2E)-Decenoyl-CoA + H2O | cytosol | 4.2.1.17, 4.2.1.74 | dex:HWD60_13890 | -
rxn06216_c: (3S)-3-Hydroxyacyl-CoA hydro-lyase | (S)-3-Hydroxyacyl-CoA <=> trans-2-Enoyl-CoA + H2O | cytosol | 4.2.1.-, 4.2.1.134, 4.2.1.17 | dex:HWD60_13890 | -
rxn34733_c: Enoyl-Coa Hydratase (C16:0) | (S)-3-Hydroxyhexadecanoyl-CoA <=> (2E)-Hexadecenoyl-CoA + H2O | cytosol | 4.2.1.17, 4.2.1.74 | dex:HWD60_13890 | -
rxn20503_c: Palmitoyl-Coa Deacylase | Palmitoyl-CoA + H2O => Palmitate + CoA + H+ | cytosol | 3.1.2.2, 3.1.2.22 | cyb:CYB_0112 | -